Cardiolipin Biosynthesis CL(i-13:0/i-16:0/a-13:0/i-18:0)[rac] (SMP0569425)

Organism: Bos taurus
Category: Metabolite Pathway / Metabolic
Propagated by homology from SMP0443581

Description
Cardiolipin (CL) is an important component of the inner mitochondrial membrane where it constitutes about 20% of the total lipid composition. It is essential for the optimal function of numerous enzymes that are involved in mitochondrial energy metabolism (Wikipedia). Cardiolipin biosynthesis occurs mainly in the mitochondria, but there also exists an alternative synthesis route for CDP-diacylglycerol that takes place in the endoplasmic reticulum. This second route may supplement this pathway. All membrane-localized enzymes are coloured dark green in the image. First, dihydroxyacetone phosphate (or glycerone phosphate) from glycolysis is used by the cytosolic enzyme glycerol-3-phosphate dehydrogenase [NAD(+)] to synthesize sn-glycerol 3-phosphate. Second, the mitochondrial outer membrane enzyme glycerol-3-phosphate acyltransferase esterifies an acyl-group to the sn-1 position of sn-glycerol 3-phosphate to form 1-acyl-sn-glycerol 3-phosphate (lysophosphatidic acid or LPA). Third, the enzyme 1-acyl-sn-glycerol-3-phosphate acyltransferase converts LPA into phosphatidic acid (PA or 1,2-diacyl-sn-glycerol 3-phosphate) by esterifying an acyl-group to the sn-2 position of the glycerol backbone. PA is then transferred to the inner mitochondrial membrane to continue cardiolipin synthesis. Fourth, magnesium-dependent phosphatidate cytidylyltransferase catalyzes the conversion of PA into CDP-diacylglycerol. Fifth, CDP-diacylglycerol--glycerol-3-phosphate 3-phosphatidyltransferase synthesizes phosphatidylglycerophosphate (PGP). Sixth, phosphatidylglycerophosphatase and protein-tyrosine phosphatase dephosphorylates PGP to form phosphatidylglycerol (PG). Last, cardiolipin synthase catalyzes the synthesis of cardiolipin by transferring a phosphatidyl group from a second CDP-diacylglycerol to PG. It requires a divalent metal cation cofactor.

Reactions among these elements
1. Dihydroxyacetone phosphate + NADH => Glycerol 3-phosphate + NAD; catalysed by Glycerol-3-phosphate dehydrogenase [NAD(+)], cytoplasmic (GPD1)
2. Isotridecanoyl-CoA + Glycerol 3-phosphate => Coenzyme A + LysoPA(i-13:0/0:0); catalysed by Glycerol-3-phosphate acyltransferase
3. LysoPA(i-13:0/0:0) + Isohexadecanoyl-CoA => PA(i-13:0/i-16:0) + Coenzyme A; catalysed by 1-Acyl-sn-glycerol-3-phosphate acyltransferase epsilon
4. Cytidine triphosphate + PA(i-13:0/i-16:0) => Pyrophosphate + CDP-DG(i-13:0/i-16:0); catalysed by Phosphatidate cytidylyltransferase 2
5. CDP-DG(i-13:0/i-16:0) + Glycerol 3-phosphate => PGP(i-13:0/i-16:0) + Cytidine monophosphate; catalysed by CDP-diacylglycerol--glycerol-3-phosphate 3-phosphatidyltransferase, mitochondrial

Proteins
Glycerol-3-phosphate dehydrogenase [NAD(+)], cytoplasmic (GPD1, Q5EA88); Glycerol-3-phosphate dehydrogenase [NAD(+)], cytoplasmic (GPD1, Q2HJE6); Phosphatidate cytidylyltransferase 2 (CDS2, A0JNC1); CDP-diacylglycerol--glycerol-3-phosphate 3-phosphatidyltransferase, mitochondrial (PGS1, Q2KJ28); Glycerol-3-phosphate acyltransferase; 1-Acyl-sn-glycerol-3-phosphate acyltransferase epsilon; Phosphatidylglycerophosphatase and protein-tyrosine phosphatase 1; Cardiolipin synthase

Genes in the diagram
GPAM, AGPAT4, PTPMT1, CRLS1

Metabolites
CDP-DG(a-13:0/i-18:0); CDP-DG(i-13:0/i-16:0); Coenzyme A; Cytidine monophosphate; Cytidine triphosphate; Dihydroxyacetone phosphate; Glycerol 3-phosphate; Hydrogen Ion; Isohexadecanoyl-CoA; Isotridecanoyl-CoA; LysoPA(i-13:0/0:0); NAD; NADH; PA(i-13:0/i-16:0); PG(16:0/16:0); PGP(i-13:0/i-16:0); Phosphate; Pyrophosphate; Water

References
PMID 16305752, PMID 16276094, PMID 19393038